Purine metabolism (De novo) in an organism or community that the file does not name
Subsystem of SRR9220472.asm1 (Gibbons-Lab/2021_microbiome_course_data), a genome-scale metabolic model of an organism or community that the file does not name. It holds 3 reactions and 4 genes.
The model file names no subsystems; reactions are grouped by the subsystem or pathway that their identifiers have in BiGG, VMH, KEGG or MetaCyc, so a group may be only a fragment of its pathway.

1. Phosphoribosylamine---glycine ligase, EC 6.3.4.13
   ATP + Glycine + 5-Phospho-beta-D-ribosylamine ⇌ ADP + N1-(5-Phospho-D-ribosyl)glycinamide + H+ + Phosphate  (cytosol)
   Genes: k141_7_61

2. Phosphoribosylformylglycinamidine cyclo-ligase, EC 6.3.3.1
   ATP + 2-(Formamido)-N1-(5-phospho-D-ribosyl)acetamidine → ADP + 5-amino-1-(5-phospho-D-ribosyl)imidazole + Phosphate + H+  (cytosol)
   Genes: k141_7_62

3. Phosphoribosylaminoimidazole carboxylase  ATP dependent
   5-amino-1-(5-phospho-D-ribosyl)imidazole + ATP + CO2 + H2O → 5-amino-1-(5-phospho-D-ribosyl)imidazole-4-carboxylate + ADP + 2 H+ + Phosphate  (cytosol)
   Genes: k141_7_51 and k141_7_52